A KEGG organism pathway
Organism: Methylobacterium sp. NMS14P (Prokaryotes > Bacteria > Alphaproteobacteria > Methylobacterium)
Projected from a reference pathway through KEGG orthologs, so not all of it need apply to this organism.
Only part of this genome's gene assignments is listed here.

Reactions:
- 2,5-Dichloro-carboxymethylenebut-2-en-4-olide => 2,5-Dichloro-4-oxohex-2-enedioate. 2,5-Dichloro-carboxymethylenebut-2-en-4-olide + H2O <=> 2,5-Dichloro-4-oxohex-2-enedioate (R06835, EC 3.1.1.45). Catalysed by carboxymethylenebutenolidase: LOK46_13890.
- Chloroacetic acid => Glycolate. Chloroacetic acid + H2O <=> Glycolate + Hydrochloric acid (R05287, EC 3.8.1.2). Catalysed by 2-haloacid dehalogenase: LOK46_24660, LOK46_27905.
- cis-2-Chloro-4-carboxymethylenebut-2-en-1,4-olide => 2-Chloromaleylacetate. cis-2-Chloro-4-carboxymethylenebut-2-en-1,4-olide + H2O <=> 2-Chloromaleylacetate (R05511, EC 3.1.1.45). Catalysed by carboxymethylenebutenolidase: LOK46_13890.
- trans-4-Carboxymethylenebut-2-en-4-olide => 2-Maleylacetate. trans-4-Carboxymethylenebut-2-en-4-olide + H2O <=> 2-Maleylacetate (R06838, EC 3.1.1.45). Catalysed by carboxymethylenebutenolidase: LOK46_13890.
- cis-4-Carboxymethylenebut-2-en-4-olide => 2-Maleylacetate. cis-4-Carboxymethylenebut-2-en-4-olide + H2O <=> 2-Maleylacetate (R03893, EC 3.1.1.45). Catalysed by carboxymethylenebutenolidase: LOK46_13890.
- Protoanemonin => cis-Acetylacrylate. Protoanemonin + H2O <=> cis-Acetylacrylate (R05510, EC 3.1.1.45). Catalysed by carboxymethylenebutenolidase: LOK46_13890.
- 2,3,5-Trichlorodienelactone => 2,3,5-Trichloromaleylacetate. 2,3,5-Trichlorodienelactone + H2O <=> 2,3,5-Trichloromaleylacetate (R09136, EC 3.1.1.45). Catalysed by carboxymethylenebutenolidase: LOK46_13890.

This pathway is Chlorocyclohexane and chlorobenzene degradation - Methylobacterium sp. NMS14P.
KEGG pathway mens00361
Class: Metabolism > Xenobiotics biodegradation and metabolism
